Urea cycle in Streptococcus pneumoniae GA07643
Subsystem of AGORA2 Streptococcus pneumoniae GA07643, a genome-scale metabolic model of Streptococcus pneumoniae GA07643, version 2.01. It holds 4 reactions and 2 genes.

- L-Glutamate 5-semialdehyde → 1-Pyrroline-5-carboxylate + H2O + H+ in the cytosol. L-Glutamate 5-Semialdehyde Dehydratase (Spontaneous), no gene assigned.
- Carbamoyl phosphate + Ornithine ⇌ L-citrulline + H+ + phosphate in the cytosol. ornithine carbamoyltransferase (EC 2.1.3.3), encoded by 760755.3.2097_21.peg.
- H+ + Ornithine → CO2 + Putrescine in the cytosol. Ornithine Decarboxylase (EC 4.1.1.17), no gene assigned.
- S-Adenosylmethioninamine + Putrescine → 5-Methylthioadenosine + H+ + Spermidine in the cytosol. Spermidine Synthase (EC 2.5.1.16), encoded by SPAR14_RS07390.